OptFlux repository model recon2: Tyrosine metabolism
Organism: an organism that the file does not name
38 reactions.

- H2O + 3'-monoiodo-L-thyronine 4'-O-sulfate ⇌ sulfate + H+ + 3'-monoiodo-L-thyronine in the cytoplasm. RE0918, no gene assigned.
- 3',5'-diiodo-L-thyronine 4'-O-sulfate + H2O ⇌ sulfate + H+ + 3',5'-diiodo-L-thyronine in the cytoplasm. RE0916, no gene assigned.
- H2O + 3,3'-diiodo-L-thyronine 4'-O-sulfate ⇌ sulfate + H+ + 3,3'-diiodo-L-thyronine in the cytoplasm. RE0908, no gene assigned.
- H+ + NADH + L-dopachromate ⇌ NAD+ + 2-Carboxy-2,3-dihydro-5,6-dihydroxyindole in the cytoplasm. RE3198, no gene assigned.
- L-dopaquinone ⇌ H+ + 2-Carboxy-2,3-dihydro-5,6-dihydroxyindole in the cytoplasm. Dopaquinone isomerase 1, no gene assigned.
- 5,6-dihydroxyindole-2-carboxylate + O2 → Hydrogen peroxide + 5,6-indolequinone-2-carboxylate in the cytoplasm. RE3201, no gene assigned.
- Nitrite + 4-hydroxyphenylacetate ⇌ 2 H+ + 4-hydroxy-3-nitrophenylacetate in the cytoplasm. RE2049, no gene assigned.
- NADPH + 2 L-dopachromate ⇌ NADP+ + H+ + 2 dopachrome o-semiquinone in the cytoplasm. RE1653, no gene assigned.
- H+ + 2 dopaminochrome + NADPH ⇌ NADP+ + 2 aminochrome o-semiquinone in the cytoplasm. RE1651, no gene assigned.
- Norepinephrine → 5 H+ + noradrenochrome in the endoplasmic reticulum. RN0014, no gene assigned.
- Adrenaline → 5 H+ + adrenochrome in the cytoplasm. RN0013, no gene assigned.
- 2 adrenochrome + NADPH ⇌ NADP+ + 2 adrenochrome o-semiquinone + H+ in the cytoplasm. RE2520, no gene assigned.
- Reduced glutathione + adrenochrome ⇌ 5-S-glutathionyl-adrenochrome hydroquinone in the cytoplasm. RE2522, no gene assigned.
- dopaminium(1+) + pyruvate ⇌ salsolinol 1-carboxylate + H2O in the cytoplasm. RE1919, no gene assigned.
- salsolinol 1-carboxylate + S-Adenosyl-L-methionine → S-Adenosyl-L-homocysteine + H+ + salsoline-1-carboxylate in the cytoplasm. RE1920, no gene assigned.
- salsolinol 1-carboxylate ⇌ CO2 + 2 H+ + 1,2-dehydrosalsolinol in the cytoplasm. RE1921, no gene assigned.
- dopaminium(1+) + acetaldehyde ⇌ H2O + (-)-Salsolinol in the cytoplasm. RE1918, no gene assigned.
- (-)-Salsolinol + S-Adenosyl-L-methionine → (-)-Salsoline + S-Adenosyl-L-homocysteine + H+ in the cytoplasm. RE1922, no gene assigned.
- (-)-Salsolinol + S-Adenosyl-L-methionine → S-Adenosyl-L-homocysteine + H+ + N-methylsalsolinol in the cytoplasm. RE1923, no gene assigned.
- 3-Methoxytyramine + acetaldehyde ⇌ H2O + N-methylsalsolinol in the cytoplasm. RE1925, no gene assigned.
- (-)-Salsolinol + S-Adenosyl-L-methionine → S-Adenosyl-L-homocysteine + H+ + (R)-1,2-dimethyl-5,6-dihydroxy-tetrahydroisoquinoline in the cytoplasm. RE2384, no gene assigned.
- Reduced glutathione + L-dopaquinone ⇌ 5-S-glutathionyl-L-DOPA in the cytoplasm. RE1916, no gene assigned.
- L-cysteine + L-dopaquinone ⇌ 5-S-cysteinyldopa in the cytoplasm. RE1915, no gene assigned.
- 5-S-cysteinyldopa + L-dopaquinone ⇌ L-dopa + 5-(S-L-cysteinyl)-dopaquinone in the cytoplasm. RE1917, no gene assigned.
- L-dopa + S-Adenosyl-L-methionine → S-Adenosyl-L-homocysteine + H+ + 3-O-methyldopa in the cytoplasm. RE2122, no gene assigned.
- dopamine o-quinone + Reduced glutathione ⇌ 5-S-glutathionyl-dopamine in the cytoplasm. RE2296, no gene assigned.
- dopaminium(1+) + 3,4-Dihydroxyphenylacetaldehyde ⇌ (R,S)-Norlaudanosoline + H2O in the cytoplasm. RE1927, no gene assigned.
- Hordenine + O2 → N,N-dimethyldopaminequinone + H2O in the cytoplasm. RE3233, no gene assigned.
- N,N-dimethyldopaminequinone ⇌ N,N-dimethylindoliumolate + 2 H+ in the cytoplasm. RE3263, no gene assigned.
- tyraminium + S-Adenosyl-L-methionine → S-Adenosyl-L-homocysteine + H+ + N-methyltyraminium in the cytoplasm. RE2124 (EC 2.1.1.27), no gene assigned.
- Adrenaline + formaldehyde ⇌ H+ + N-methyl-4,6,7-trihydroxy-1,2,3,4-tetrahydroisoquinoline + H2O in the cytoplasm. RE2131, no gene assigned.
- Norepinephrine + formaldehyde ⇌ 4,6,7-trihydroxy-1,2,3,4-tetrahydroisoquinoline + H2O in the cytoplasm. RE2132, no gene assigned.
- dopaminium(1+) + formaldehyde ⇌ 6,7-dihydroxy-1,2,3,4-tetrahydroisoquinoline + H2O in the cytoplasm. RE2130, no gene assigned.
- Reduced glutathione + dopaminochrome ⇌ 5-S-glutathionyl-aminochrome reduced in the cytoplasm. RE2525, no gene assigned.
- Reduced glutathione + L-dopachromate ⇌ 5-S-glutathionyl-dopachrome hydroquinone in the cytoplasm. RE2524, no gene assigned.
- Reduced glutathione + noradrenochrome ⇌ 5-S-glutathionyl-noradrenochrome hydroquinone in the cytoplasm. RE2523, no gene assigned.
- 2 noradrenochrome + NADPH ⇌ NADP+ + H+ + 2 noradrenochrome o-semiquinone in the cytoplasm. RE2521, no gene assigned.
- dopaminium(1+) + Hydrogen peroxide ⇌ 2 H2O + dopamine o-quinone in the peroxisome. RE3095, no gene assigned.